One subsystem of Leptospira interrogans serovar Lai str. 56601 SEED model (ModelSEED/ProjectNotebooks), a genome-scale metabolic model of Leptospira interrogans serovar Lai str. 56601: 9 reactions and 8 genes.

- L-Glutamine + Chorismate → Pyruvate + L-Glutamate + H+ + Anthranilate in the cytosol. Chorismate pyruvate-lyase (amino-accepting) (EC 4.1.3.27), encoded by peg.3627 and peg.3628.
- Anthranilate + PRPP → PPi + N-5-phosphoribosyl-anthranilate in the cytosol. N-(5-Phospho-D-ribosyl)anthranilate:pyrophosphate (EC 2.4.2.18), encoded by peg.1140.
- N-5-phosphoribosyl-anthranilate ⇌ 1-(2-carboxyphenylamino)-1-deoxyribulose 5-phosphate in the cytosol. N-(5-Phospho-beta-D-ribosyl)anthranilate ketol-isomerase (EC 5.3.1.24), encoded by peg.2147.
- H+ + 1-(2-carboxyphenylamino)-1-deoxyribulose 5-phosphate → H2O + CO2 + Indoleglycerol phosphate in the cytosol. 1-(2-Carboxyphenylamino)-1-deoxy-D-ribulose-5-phosphate (EC 4.1.1.48), encoded by peg.840.
- L-Serine + Indoleglycerol phosphate ⇌ H2O + L-Tryptophan + Glyceraldehyde3-phosphate in the cytosol. L-Serine hydro-lyase (adding indoleglycerol-phosphate) (EC 4.2.1.20), encoded by peg.3287 and peg.3288.
- L-Serine + indol ⇌ H2O + L-Tryptophan in the cytosol. L-Serine hydro-lyase (adding indoleglycerol-phosphate) (EC 4.2.1.20), encoded by peg.3287 and peg.3288.
- Indoleglycerol phosphate ⇌ Glyceraldehyde3-phosphate + indol in the cytosol. (1S,2R)-1-C-(indol-3-yl)glycerol 3-phosphate (EC 4.1.2.8), encoded by peg.3287 and peg.3288.
- phosphoribosylformiminoaicar-phosphate ⇌ phosphoribulosylformimino-AICAR-phosphate in the cytosol. N-(5'-Phospho-D-ribosylformimino)-5-amino-1- (EC 5.3.1.16), encoded by peg.126.
- NH3 + Chorismate → H2O + Pyruvate + H+ + Anthranilate in the cytosol. Chorismate pyruvate-lyase (amino-accepting) (EC 4.1.3.27), encoded by peg.3627 and peg.3628.

Genes: peg.840, peg.3287, peg.3288, peg.3627, peg.3628, peg.126, peg.1140, peg.2147

Subsystem: Tryptophan synthesis